Pathway: Metabolic pathways - Sulfuritalea hydrogenivorans (part 6 of 8)
KEGG pathway shd01100
Organism: Sulfuritalea hydrogenivorans (Prokaryotes > Bacteria > Betaproteobacteria > Sulfuritalea)
The steps and any description are KEGG's general ones. This genome's genes are matched to them by orthology.

## Further reactions
* trans-Anhydromevalonate 5-phosphate <=> Isopentenyl phosphate. trans-Anhydromevalonate 5-phosphate <=> Isopentenyl phosphate + CO2 (R12895, EC 4.1.1.126). Catalysed by flavin prenyltransferase: ppcY.
* 5-Oxopentanoate <=> Glutarate. 5-Oxopentanoate + NAD+ + H2O <=> Glutarate + NADH + H+ (R02401, EC 1.2.1.20). Catalysed by succinate-semialdehyde dehydrogenase / glutarate-semialdehyde dehydrogenase: SUTH_01736.
* Glutarate <=> Glutaryl-CoA. Glutarate + Succinyl-CoA <=> Glutaryl-CoA + Succinate (R13035, EC 2.8.3.-). Catalysed by glutaryl-CoA transferase: SUTH_03237.
* Glutaryl-CoA <=> Crotonoyl-CoA. Glutaryl-CoA + Electron-transferring flavoprotein <=> Crotonoyl-CoA + Reduced electron-transferring flavoprotein + CO2 (R02488, EC 1.3.8.6). Catalysed by glutaryl-CoA dehydrogenase: gcdH (SUTH_01658).
* 1,4-Dihydroxy-2-naphthoyl-CoA <=> 1,4-Dihydroxy-2-naphthoate. 1,4-Dihydroxy-2-naphthoyl-CoA + H2O <=> 1,4-Dihydroxy-2-naphthoate + CoA (R07262, EC 3.1.2.28). Catalysed by 1,4-dihydroxy-2-naphthoyl-CoA hydrolase: SUTH_02674.
* Hydrogenobyrinate <=> Hydrogenobyrinate a,c diamide. Hydrogenobyrinate + 2 L-Glutamine + 2 ATP + 2 H2O <=> Hydrogenobyrinate a,c diamide + 2 Orthophosphate + 2 L-Glutamate + 2 ADP (R05224, EC 6.3.5.9). Catalysed by cobyrinic acid a,c-diamide synthase: dsrN, cobB.
* Uridine <=> alpha-D-Ribose 1-phosphate. Uridine + Orthophosphate <=> Uracil + alpha-D-Ribose 1-phosphate (R01876, EC 2.4.2.2). Catalysed by purine/pyrimidine-nucleoside phosphorylase: SUTH_01117.
* 1,4-Dihydroxy-2-naphthoate + all-trans-Polyprenyl diphosphate <=> Demethylmenaquinol. all-trans-Polyprenyl diphosphate + 1,4-Dihydroxy-2-naphthoate <=> Demethylmenaquinol + Diphosphate + CO2 (R10757, EC 2.5.1.74). Catalysed by 1,4-dihydroxy-2-naphthoate polyprenyltransferase: SUTH_02562.
* Demethylmenaquinol <=> Menaquinol. Demethylmenaquinol + S-Adenosyl-L-methionine <=> Menaquinol + S-Adenosyl-L-homocysteine (R09736, EC 2.1.1.163). Catalysed by demethylmenaquinone methyltransferase / 2-methoxy-6-polyprenyl-1,4-benzoquinol methylase: SUTH_00440, ubiE.
* trans-3-Hydroxycinnamate <=> trans-2,3-Dihydroxycinnamate. trans-3-Hydroxycinnamate + Oxygen + NADH + H+ <=> trans-2,3-Dihydroxycinnamate + H2O + NAD+ (R06787, EC 1.14.13.127). Catalysed by 3-(3-hydroxy-phenyl)propionate hydroxylase: mhpA (SUTH_02820).
* Coproporphyrin III <=> Fe-coproporphyrin III. Fe-coproporphyrin III + 2 H+ <=> Coproporphyrin III + Fe2+ (R11329, EC 4.99.1.9). Catalysed by protoporphyrin/coproporphyrin ferrochelatase: SUTH_01331.
* L-Formylkynurenine <=> L-Kynurenine. L-Formylkynurenine + H2O <=> Formate + L-Kynurenine (R01959, EC 3.5.1.9). Catalysed by arylformamidase: SUTH_02739.
* Pyruvate <=> L-Alanine. L-Alanine + 2-Oxoglutarate <=> Pyruvate + L-Glutamate (R00258, EC 2.6.1.2). Catalysed by alanine-synthesizing transaminase: SUTH_01511.
* Coenzyme M 7-mercaptoheptanoylthreonine-phosphate heterodisulfide <=> Coenzyme B + Coenzyme M. Coenzyme B + Coenzyme M + 2 Oxidized ferredoxin <=> Coenzyme M 7-mercaptoheptanoylthreonine-phosphate heterodisulfide + 2 Reduced ferredoxin + 2 H+ (R11931, EC 1.8.7.3). Catalysed by heterodisulfide reductase subunit B2: hdrB (SUTH_02769); heterodisulfide reductase subunit C2: hdrC (SUTH_02768).
* Coenzyme M 7-mercaptoheptanoylthreonine-phosphate heterodisulfide <=> Coenzyme B + Coenzyme M. Coenzyme B + Coenzyme M + 2 Coenzyme F420 + 2 Reduced ferredoxin + 2 H+ <=> Coenzyme M 7-mercaptoheptanoylthreonine-phosphate heterodisulfide + 2 Reduced coenzyme F420 + 2 Oxidized ferredoxin (R11928, EC 1.8.98.4). Catalysed by heterodisulfide reductase subunit B2: hdrB; heterodisulfide reductase subunit C2: hdrC.
* Coenzyme M 7-mercaptoheptanoylthreonine-phosphate heterodisulfide <=> Coenzyme B + Coenzyme M. Coenzyme B + Coenzyme M + 2 Reduced ferredoxin + 2 H+ <=> Coenzyme M 7-mercaptoheptanoylthreonine-phosphate heterodisulfide + 2 Oxidized ferredoxin + 2 Hydrogen (R11943, EC 1.8.98.5). Catalysed by heterodisulfide reductase subunit B2: hdrB; heterodisulfide reductase subunit C2: hdrC.
* Coenzyme M 7-mercaptoheptanoylthreonine-phosphate heterodisulfide <=> Coenzyme B + Coenzyme M. Coenzyme B + Coenzyme M + 2 Reduced ferredoxin + 2 CO2 + 2 H+ <=> Coenzyme M 7-mercaptoheptanoylthreonine-phosphate heterodisulfide + 2 Oxidized ferredoxin + 2 Formate (R11944, EC 1.8.98.6). Catalysed by heterodisulfide reductase subunit B2: hdrB; heterodisulfide reductase subunit C2: hdrC.
* Anthraniloyl-CoA <=> 2-Methylquinolin-4-ol. Anthraniloyl-CoA + 2 Malonyl-CoA <=> 2-Methylquinolin-4-ol + 3 CO2 + 3 CoA (R12049, EC 2.3.1.-). Catalysed by acyl carrier protein: SUTH_00996, acpP (SUTH_02199), SUTH_02981.
* Indoleglycerol phosphate <=> Indole. Indoleglycerol phosphate <=> Indole + D-Glyceraldehyde 3-phosphate (R02340, EC 4.2.1.20). Catalysed by tryptophan synthase alpha chain: trpA; tryptophan synthase beta chain: trpB; tryptophan synthase beta chain: SUTH_00033.
* Acetate <=> Acetyl-CoA. ATP + Acetate + CoA <=> AMP + Diphosphate + Acetyl-CoA (R00235, EC 6.2.1.1). Catalysed by acetyl-CoA synthetase: SUTH_02307, SUTH_02929, SUTH_02977.
* 5,10-Methylenetetrahydrofolate <=> 5-Methyltetrahydrofolate. 5-Methyltetrahydrofolate + NAD+ <=> 5,10-Methylenetetrahydrofolate + NADH + H+ (R07168, EC 1.5.1.54). Catalysed by methylenetetrahydrofolate reductase (NADH): SUTH_03275.
* Thiamin monophosphate <=> Thiamine. Thiamin monophosphate + H2O <=> Thiamine + Orthophosphate (R02135, EC 3.1.3.100). Catalysed by ribosome biogenesis GTPase / thiamine phosphate phosphatase: SUTH_01283.
* 2-trans,6-trans-Farnesal <=> Farnesoic acid. 2-trans,6-trans-Farnesal + NAD+ + H2O <=> Farnesoic acid + NADH + H+ (R08146, EC 1.2.1.3). Catalysed by aldehyde dehydrogenase (NAD+): SUTH_01175.
* L-Threonine <=> 2-Oxobutanoate. L-Threonine <=> 2-Oxobutanoate + Ammonia (R00996, EC 4.3.1.19). Catalysed by threonine dehydratase: SUTH_03598.
* 7,8-Dihydroneopterin 3'-triphosphate <=> 6-Pyruvoyltetrahydropterin. 7,8-Dihydroneopterin 3'-triphosphate <=> 6-Pyruvoyltetrahydropterin + Triphosphate (R04286, EC 4.2.3.12). Catalysed by 6-pyruvoyltetrahydropterin/6-carboxytetrahydropterin synthase: SUTH_02378.
* (2R)-O-Phospho-3-sulfolactate <=> (2R)-3-Sulfolactate. (2R)-O-Phospho-3-sulfolactate + H2O <=> (2R)-3-Sulfolactate + Orthophosphate (R05789, EC 3.1.3.71). Catalysed by 2-phosphosulfolactate phosphatase: SUTH_02325.
* (2R)-3-Sulfolactate <=> 3-Sulfopyruvate. (2R)-3-Sulfolactate + NAD+ <=> 3-Sulfopyruvate + NADH + H+ (R07136, EC 1.1.1.37). Catalysed by malate dehydrogenase: mdh.
* L-Arginine <=> L-Ornithine + Urea. L-Arginine + H2O <=> L-Ornithine + Urea (R00551, EC 3.5.3.1). Catalysed by arginase: SUTH_01690.
* D-Glyceraldehyde <=> D-Glycerate. D-Glyceraldehyde + H2O + Oxidized ferredoxin <=> D-Glycerate + H+ + Reduced ferredoxin (R08571, EC 1.2.7.5). Catalysed by aldehyde:ferredoxin oxidoreductase: SUTH_01668, aorA (SUTH_02126).
* Propanoyl-CoA <=> Propenoyl-CoA. Electron-transferring flavoprotein + Propanoyl-CoA <=> Reduced electron-transferring flavoprotein + Propenoyl-CoA (R04432, EC 1.3.8.1). Catalysed by butyryl-CoA dehydrogenase: SUTH_00539.
* 3-Oxopropanoate <=> Acetyl-CoA. 3-Oxopropanoate + CoA + NAD+ <=> Acetyl-CoA + CO2 + NADH + H+ (R00705, EC 1.2.1.18, 1.2.1.27). Catalysed by malonate-semialdehyde dehydrogenase (acetylating) / methylmalonate-semialdehyde dehydrogenase: SUTH_02518.
* 3-Oxopropanoate <=> Acetyl-CoA. 3-Oxopropanoate + CoA + NADP+ <=> Acetyl-CoA + CO2 + NADPH + H+ (R00706, EC 1.2.1.18). Catalysed by malonate-semialdehyde dehydrogenase (acetylating) / methylmalonate-semialdehyde dehydrogenase: SUTH_02518.
* 2-Hydroxy-5-carboxymethylmuconate semialdehyde <=> 5-Carboxymethyl-2-hydroxymuconate. 2-Hydroxy-5-carboxymethylmuconate semialdehyde + NAD+ + H2O <=> 5-Carboxymethyl-2-hydroxymuconate + NADH + H+ (R04418, EC 1.1.1.312). Catalysed by 2-hydroxy-4-carboxymuconate semialdehyde hemiacetal dehydrogenase: SUTH_01243.
* 4'-Dephosphorylated 1-PEtN-KDO-lipid A <=> H. pylori KDO-lipid A. 4'-Dephosphorylated 1-PEtN-KDO-lipid A + H2O <=> H. pylori KDO-lipid A + (R)-3-(Tetradecanoyloxy)hexadecanoic acid (R12204, EC 3.1.1.-). Catalysed by lipid A 3-O-deacylase: SUTH_00777.
* L-Serine <=> Pyruvate. L-Serine <=> Pyruvate + Ammonia (R00220, EC 4.3.1.19). Catalysed by threonine dehydratase: SUTH_03598.
* 3-Aminopropanal <=> beta-Alanine. 3-Aminopropanal + NAD+ + H2O <=> beta-Alanine + NADH + H+ (R00904, EC 1.2.1.3). Catalysed by aldehyde dehydrogenase (NAD+): SUTH_01175.
* 8-Amino-7-(carboxyamino)nonanoate <=> Dethiobiotin. 8-Amino-7-(carboxyamino)nonanoate + ATP <=> Dethiobiotin + ADP + Orthophosphate (R12934, EC 6.3.3.3). Catalysed by dethiobiotin synthetase: SUTH_03182.
* L-Histidine <=> Hercynine. L-Histidine + 3 S-Adenosyl-L-methionine + H+ <=> Hercynine + 3 S-Adenosyl-L-homocysteine (R01169, EC 2.1.1.44). Catalysed by L-histidine Nalpha-methyltransferase: SUTH_02208.
* 1D-myo-Inositol 3-phosphate <=> myo-Inositol. 1D-myo-Inositol 3-phosphate + H2O <=> myo-Inositol + Orthophosphate (R01187, EC 3.1.3.25). Catalysed by myo-inositol-1(or 4)-monophosphatase: SUTH_01599.
* N4-Acetylaminobutanal <=> 4-Acetamidobutanoate. N4-Acetylaminobutanal + NAD+ + H2O <=> 4-Acetamidobutanoate + NADH + H+ (R05050, EC 1.2.1.3). Catalysed by aldehyde dehydrogenase (NAD+): SUTH_01175.
* 3'-Phosphoadenylyl sulfate <=> Sulfite. Thioredoxin + 3'-Phosphoadenylyl sulfate <=> Thioredoxin disulfide + Sulfite + Adenosine 3',5'-bisphosphate (R02021, EC 1.8.4.8). Catalysed by phosphoadenosine phosphosulfate reductase: SUTH_00687.
* Sulfite <=> Hydrogen sulfide. Hydrogen sulfide + 3 NADP+ + 3 H2O <=> Sulfite + 3 NADPH + 3 H+ (R00858, EC 1.8.1.2). Catalysed by sulfite reductase (NADPH) hemoprotein beta-component: SUTH_00689.
* UDP-alpha-D-galactose <=> UDP-glucose. UDP-glucose <=> UDP-alpha-D-galactose (R00291, EC 5.1.3.2). Catalysed by UDP-glucose 4-epimerase: SUTH_02082, SUTH_03341, SUTH_03361.
* 2-Oxo-2,3-dihydrofuran-5-acetate <=> 3-Oxoadipate. 2-Oxo-2,3-dihydrofuran-5-acetate + H2O <=> 3-Oxoadipate (R02991, EC 3.1.1.24). Catalysed by 3-oxoadipate enol-lactonase: SUTH_03224.
* sn-Glycerol 3-phosphate <=> 1-Acyl-sn-glycerol 3-phosphate. sn-Glycerol 3-phosphate + Acyl-CoA <=> 1-Acyl-sn-glycerol 3-phosphate + CoA (R00851, EC 2.3.1.15). Catalysed by glycerol-3-phosphate O-acyltransferase: SUTH_00330.
* 1-Acyl-sn-glycerol 3-phosphate <=> Phosphatidate. Phosphatidate + CoA <=> 1-Acyl-sn-glycerol 3-phosphate + Acyl-CoA (R02241, EC 2.3.1.51). Catalysed by 1-acyl-sn-glycerol-3-phosphate acyltransferase: SUTH_01360, SUTH_03136.
* 1,2-Diacyl-sn-glycerol <=> Triacylglycerol. Triacylglycerol + CoA <=> 1,2-Diacyl-sn-glycerol + Acyl-CoA (R02251, EC 2.3.1.20). Catalysed by wax synthase / diacylglycerol O-acyltransferase: SUTH_01179, SUTH_01181, SUTH_02604.
* 2,5-Dioxopentanoate <=> 2-Oxoglutarate. 2,5-Dioxopentanoate + NADP+ + H2O <=> 2-Oxoglutarate + NADPH + H+ (R00264, EC 1.2.1.3). Catalysed by aldehyde dehydrogenase (NAD+): SUTH_01175.
* (S)-1-Pyrroline-5-carboxylate <=> L-Proline. L-Proline + NAD+ <=> (S)-1-Pyrroline-5-carboxylate + NADH + H+ (R01248, EC 1.5.1.2). Catalysed by pyrroline-5-carboxylate reductase: SUTH_00265.
* dTDP-4-oxo-6-deoxy-D-glucose <=> dTDP-4-amino-4,6-dideoxy-D-galactose. dTDP-4-amino-4,6-dideoxy-D-galactose + 2-Oxoglutarate <=> dTDP-4-oxo-6-deoxy-D-glucose + L-Glutamate (R04438, EC 2.6.1.59). Catalysed by dTDP-4-amino-4,6-dideoxygalactose transaminase: rffA (SUTH_01001).
* Succinate semialdehyde <=> Succinate. Succinate semialdehyde + NAD+ + H2O <=> Succinate + NADH + H+ (R00713, EC 1.2.1.16). Catalysed by succinate-semialdehyde dehydrogenase / glutarate-semialdehyde dehydrogenase: SUTH_01736.
* Succinate semialdehyde <=> Succinate. Succinate semialdehyde + NADP+ + H2O <=> Succinate + NADPH + H+ (R00714, EC 1.2.1.16, 1.2.1.79). Catalysed by succinate-semialdehyde dehydrogenase / glutarate-semialdehyde dehydrogenase: SUTH_01736.
* Prephenate <=> L-Arogenate. Oxaloacetate + L-Arogenate <=> L-Aspartate + Prephenate (R01731, EC 2.6.1.57). Catalysed by aromatic-amino-acid transaminase: SUTH_01706.
* alpha-D-Glucose 6-phosphate <=> D-Glucose 1-phosphate. D-Glucose 1-phosphate <=> alpha-D-Glucose 6-phosphate (R00959, EC 5.4.2.2). Catalysed by phosphoglucomutase: SUTH_02501; phosphomannomutase / phosphoglucomutase: pgm.
* Siroheme <=> 12,18-Didecarboxysiroheme. Siroheme <=> 12,18-Didecarboxysiroheme + 2 CO2 (R12000, EC 4.1.1.111). Catalysed by siroheme decarboxylase: SUTH_02578, SUTH_02579, SUTH_02580.
* L-Arogenate <=> L-Phenylalanine. L-Arogenate <=> L-Phenylalanine + H2O + CO2 (R00691, EC 4.2.1.51). Catalysed by chorismate mutase / prephenate dehydratase: SUTH_01991.
* Hexadecanoic acid <=> Palmitoyl-CoA. ATP + Hexadecanoic acid + CoA <=> AMP + Palmitoyl-CoA + Diphosphate (R01280, EC 6.2.1.3). Catalysed by long-chain-fatty-acid---CoA ligase: SUTH_00096, SUTH_00250, SUTH_00507, SUTH_00625, SUTH_02074, SUTH_02336, SUTH_02599.
* Ubiquinone + NADH + H+ => Ubiquinol + NAD+. Ubiquinone + NADH + H+ + 4 H+ <=> Ubiquinol + NAD+ + 4 H+ (R11945, EC 7.1.1.2). Catalysed by NADH-quinone oxidoreductase subunit A: SUTH_01378; NADH-quinone oxidoreductase subunit B: SUTH_01379; NADH-quinone oxidoreductase subunit C: SUTH_01380; NADH-quinone oxidoreductase subunit D: nuoD (SUTH_01381); NADH-quinone oxidoreductase subunit E: SUTH_01382; NADH-quinone oxidoreductase subunit F: SUTH_01383; NADH-quinone oxidoreductase subunit G: SUTH_01384; NADH-quinone oxidoreductase subunit H: nuoH (SUTH_01385); NADH-quinone oxidoreductase subunit I: SUTH_01386; NADH-quinone oxidoreductase subunit J: SUTH_01387; NADH-quinone oxidoreductase subunit K: SUTH_01388; NADH-quinone oxidoreductase subunit L: SUTH_01389; NADH-quinone oxidoreductase subunit M: SUTH_01390; NADH-quinone oxidoreductase subunit N: SUTH_01391.
* D-Ribose 5-phosphate <=> 5-Phospho-alpha-D-ribose 1-diphosphate. ATP + D-Ribose 5-phosphate <=> AMP + 5-Phospho-alpha-D-ribose 1-diphosphate (R01049, EC 2.7.6.1). Catalysed by ribose-phosphate pyrophosphokinase: SUTH_03307.
* Thiosulfate <=> Sulfate. Thiosulfate + 5 H2O + 8 Ferricytochrome c <=> 2 Sulfate + 8 Ferrocytochrome c + 10 H+ (R10151). Catalysed by L-cysteine S-thiosulfotransferase: soxA (SUTH_02728), soxA (SUTH_03439); L-cysteine S-thiosulfotransferase: soxX (SUTH_02729), soxX (SUTH_03438); S-sulfosulfanyl-L-cysteine sulfohydrolase: soxB (SUTH_02730); sulfur-oxidizing protein SoxY: soxY (SUTH_02726), soxY (SUTH_03440); sulfur-oxidizing protein SoxZ: soxZ (SUTH_02727), soxZ (SUTH_03441).
* Hydrogen sulfide <=> Sulfur. Hydrogen sulfide + 2 Ferricytochrome c <=> Sulfur + 2 Ferrocytochrome c + 2 H+ (R09499, EC 1.8.2.3). Catalysed by sulfide dehydrogenase [flavocytochrome c] flavoprotein chain: soxF (SUTH_01079); cytochrome subunit of sulfide dehydrogenase: SUTH_01080.
* 2-Oxoadipate <=> Glutaryl-CoA. 2-Oxoadipate + CoA + NAD+ <=> Glutaryl-CoA + CO2 + NADH + H+ (R01933, EC 1.2.1.-). Catalysed by dihydrolipoyl dehydrogenase: SUTH_00741, SUTH_01808; 2-oxoglutarate dehydrogenase E2 component (dihydrolipoamide succinyltransferase): SUTH_01807.
* Malonyl-[acyl-carrier protein] + Hexadecanoyl-[acp] <=> 3-Oxostearoyl-[acp]. Hexadecanoyl-[acp] + Malonyl-[acyl-carrier protein] <=> 3-Oxostearoyl-[acp] + Acyl-carrier protein + CO2 (R07762, EC 2.3.1.179). Catalysed by 3-oxoacyl-[acyl-carrier-protein] synthase II: SUTH_02198.
* 3-Oxostearoyl-[acp] <=> (3R)-3-Hydroxyoctadecanoyl-[acyl-carrier protein]. 3-Oxostearoyl-[acp] + NADPH + H+ <=> (3R)-3-Hydroxyoctadecanoyl-[acyl-carrier protein] + NADP+ (R07763, EC 1.1.1.100). Catalysed by 3-oxoacyl-[acyl-carrier protein] reductase: SUTH_00997, bzdZ, fabG, SUTH_03223.
* (3R)-3-Hydroxyoctadecanoyl-[acyl-carrier protein] <=> (2E)-Octadecenoyl-[acp]. (3R)-3-Hydroxyoctadecanoyl-[acyl-carrier protein] <=> (2E)-Octadecenoyl-[acp] + H2O (R07764, EC 2.3.1.-, 4.2.1.-). Catalysed by 3-hydroxyacyl-[acyl-carrier-protein] dehydratase: SUTH_02264.
* (2E)-Octadecenoyl-[acp] <=> Octadecanoyl-[acyl-carrier protein]. (2E)-Octadecenoyl-[acp] + NADH + H+ <=> Octadecanoyl-[acyl-carrier protein] + NAD+ (R07765, EC 1.3.1.9). Catalysed by enoyl-[acyl-carrier protein] reductase I: SUTH_02451.
* Retinol <=> Retinal. Retinol + NAD+ <=> Retinal + NADH + H+ (R02124, EC 1.1.1.1). Catalysed by alcohol dehydrogenase, propanol-preferring: SUTH_02984.
* CoA <=> Acyl-carrier protein. CoA + Apo-[acyl-carrier protein] <=> Adenosine 3',5'-bisphosphate + Acyl-carrier protein (R01625, EC 2.7.8.7). Catalysed by holo-[acyl-carrier protein] synthase: SUTH_02182.
* Acetyl-CoA <=> Malonyl-CoA. Malonyl-CoA <=> Acetyl-CoA + CO2 (R00233, EC 4.1.1.9). Catalysed by malonyl-CoA decarboxylase: SUTH_03553.
* Acetoacetyl-CoA <=> Acetoacetate. ATP + Acetoacetate + CoA <=> AMP + Diphosphate + Acetoacetyl-CoA (R01357, EC 6.2.1.16). Catalysed by acetoacetyl-CoA synthetase: SUTH_00168, acsA (SUTH_01492).
* Acetoacetyl-CoA <=> (S)-3-Hydroxybutanoyl-CoA. (S)-3-Hydroxybutanoyl-CoA + NADP+ <=> Acetoacetyl-CoA + NADPH + H+ (R01976, EC 1.1.1.157). Catalysed by 3-hydroxybutyryl-CoA dehydrogenase: SUTH_00623, SUTH_02651.
* (S)-3-Hydroxybutanoyl-CoA <=> (R)-3-Hydroxybutanoyl-CoA (R03276, EC 5.1.2.3). Catalysed by 3-hydroxyacyl-CoA dehydrogenase / enoyl-CoA hydratase / 3-hydroxybutyryl-CoA epimerase: SUTH_00073, SUTH_00091.
* (R)-3-Hydroxybutanoyl-CoA <=> Poly-beta-hydroxybutyrate. n (R)-3-Hydroxybutanoyl-CoA <=> Poly-beta-hydroxybutyrate + n CoA (R04254, EC 2.3.1.304). Catalysed by poly[(R)-3-hydroxyalkanoate] polymerase subunit PhaC: phbC (SUTH_00529), SUTH_00846, SUTH_02645.
* Propanoyl-CoA <=> Propanoyl phosphate. Propanoyl-CoA + Orthophosphate <=> Propanoyl phosphate + CoA (R00921, EC 2.3.1.8). Catalysed by phosphate acetyltransferase: SUTH_02088.
* Methylmalonate <=> (R)-Methylmalonyl-CoA. Methylmalonate + CoA + ATP <=> (R)-Methylmalonyl-CoA + AMP + Diphosphate (R03383, EC 6.2.1.-). Catalysed by malonyl-CoA/methylmalonyl-CoA synthetase: SUTH_03549.
* Propanoyl-CoA <=> 2-Methylacetoacetyl-CoA. Propanoyl-CoA + Acetyl-CoA <=> CoA + 2-Methylacetoacetyl-CoA (R00927, EC 2.3.1.16). Catalysed by acetyl-CoA acyltransferase: SUTH_01484.
* 2,5-Dichloro-4-oxohex-2-enedioate <=> 2,5-Dichloro-carboxymethylenebut-2-en-4-olide. 2,5-Dichloro-carboxymethylenebut-2-en-4-olide + H2O <=> 2,5-Dichloro-4-oxohex-2-enedioate (R06835, EC 3.1.1.45). Catalysed by carboxymethylenebutenolidase: SUTH_01686, SUTH_03449.
* L-Glutamate <=> L-Glutamine. L-Glutamine + H2O <=> L-Glutamate + Ammonia (R00256, EC 6.3.5.5). Catalysed by carbamoyl-phosphate synthase large subunit: carB; carbamoyl-phosphate synthase small subunit: carA.
* L-Glutamate <=> D-Glutamate (R00260, EC 5.1.1.3). Catalysed by glutamate racemase: SUTH_02311.
* 2-Oxoglutarate <=> L-Glutamate. 2 L-Glutamate + NADP+ <=> L-Glutamine + 2-Oxoglutarate + NADPH + H+ (R00114, EC 1.4.1.13). Catalysed by glutamate synthase (NADPH) large chain: SUTH_00593; glutamate synthase (NADPH) small chain: gltD.
* 2-Hydroxy-3-oxopropanoate <=> 2-Dehydro-3-deoxy-D-glucarate. 2-Hydroxy-3-oxopropanoate + Pyruvate <=> 2-Dehydro-3-deoxy-D-glucarate (R03277, EC 4.1.2.20). Catalysed by 2-dehydro-3-deoxyglucarate aldolase: SUTH_03359.
* Glyoxylate <=> Glycolate. Glycolate + NADP+ <=> Glyoxylate + NADPH + H+ (R00465, EC 1.1.1.79). Catalysed by glyoxylate/hydroxypyruvate/2-ketogluconate reductase: SUTH_02896.
* (4R)-4-Hydroxy-2-oxoglutarate <=> L-erythro-4-Hydroxyglutamate. D-Aspartate + (4R)-4-Hydroxy-2-oxoglutarate <=> Oxaloacetate + L-erythro-4-Hydroxyglutamate (R05053, EC 2.6.1.21). Catalysed by D-alanine transaminase: SUTH_00240.
* Glyoxylate <=> Glycolate. Glycolate + Acceptor <=> Glyoxylate + Reduced acceptor (R00476, EC 1.1.99.14). Catalysed by glycolate dehydrogenase FAD-linked subunit: SUTH_02933; glycolate dehydrogenase FAD-binding subunit: SUTH_02932; glycolate dehydrogenase iron-sulfur subunit: SUTH_02931.
* L-Serine + Glyoxylate <=> Glycine + Hydroxypyruvate. L-Serine + Pyruvate <=> Hydroxypyruvate + L-Alanine (R00585, EC 2.6.1.51). Catalysed by alanine-glyoxylate transaminase / serine-glyoxylate transaminase / serine-pyruvate transaminase: SUTH_03522.
* Hydroxypyruvate <=> 2-Hydroxy-3-oxopropanoate (R01394, EC 5.3.1.22). Catalysed by hydroxypyruvate isomerase: SUTH_02935.
* Ammonia <=> Hydroxylamine. Ammonia + NAD+ + H2O <=> Hydroxylamine + NADH + H+ (R00143, EC 1.7.99.1). Catalysed by nitrite reductase (NO-forming) / hydroxylamine reductase: nirS.
* Pyruvate <=> (S)-Lactate. (S)-Lactate + 2 Ferricytochrome c <=> Pyruvate + 2 Ferrocytochrome c + 2 H+ (R00196, EC 1.1.2.3). Catalysed by L-lactate dehydrogenase (cytochrome): SUTH_02945.
* Acetate <=> Acetyl adenylate. ATP + Acetate <=> Diphosphate + Acetyl adenylate (R00316, EC 6.2.1.1). Catalysed by acetyl-CoA synthetase: SUTH_02307, SUTH_02929, SUTH_02977.
* Acetyl adenylate <=> Acetyl-CoA. Acetyl adenylate + CoA <=> AMP + Acetyl-CoA (R00236, EC 6.2.1.1). Catalysed by acetyl-CoA synthetase: SUTH_02307, SUTH_02929, SUTH_02977.
* Acetaldehyde <=> Acetate. Acetaldehyde + NAD+ + H2O <=> Acetate + NADH + H+ (R00710, EC 1.2.1.3). Catalysed by aldehyde dehydrogenase (NAD+): SUTH_01175.
* Pyruvate <=> (R)-Lactate. (R)-Lactate + 2 Ferricytochrome c <=> Pyruvate + 2 Ferrocytochrome c + 2 H+ (R00197, EC 1.1.2.4). Catalysed by D-lactate dehydrogenase (cytochrome): SUTH_00639.
* Acetyl phosphate <=> Acetate. Acetyl phosphate + H2O <=> Acetate + Orthophosphate (R00317, EC 3.6.1.7). Catalysed by acylphosphatase: SUTH_03192.
* Pyruvate <=> L-Cysteine. L-Cysteine + H2O <=> Hydrogen sulfide + Pyruvate + Ammonia (R00782, EC 4.4.1.13). Catalysed by cysteine-S-conjugate beta-lyase: SUTH_03578.
* L-Cystine <=> Thiocysteine. L-Cystine + H2O <=> Pyruvate + Ammonia + Thiocysteine (R02408, EC 4.4.1.13). Catalysed by cysteine-S-conjugate beta-lyase: SUTH_03578.
* Pyruvate <=> D-Alanine. D-Alanine + 2-Oxoglutarate <=> Pyruvate + D-Glutamate (R01148, EC 2.6.1.21). Catalysed by D-alanine transaminase: SUTH_00240.
* D-Alanine <=> D-Alanyl-D-alanine. ATP + 2 D-Alanine <=> ADP + Orthophosphate + D-Alanyl-D-alanine (R01150, EC 6.3.2.4). Catalysed by D-alanine-D-alanine ligase: SUTH_03070.
* Pyruvate <=> D-Alanine. D-Amino acid + Pyruvate <=> 2-Oxo acid + D-Alanine (R01344, EC 2.6.1.21). Catalysed by D-alanine transaminase: SUTH_00240.
* Pyruvate <=> Mercaptopyruvate. Mercaptopyruvate + Thioredoxin <=> Hydrogen sulfide + Pyruvate + Thioredoxin disulfide (R03105, EC 2.8.1.2). Catalysed by thiosulfate/3-mercaptopyruvate sulfurtransferase: SUTH_00395, SUTH_00418, SUTH_00819.
* L-Cysteine + [Enzyme]-cysteine <=> [Enzyme]-S-sulfanylcysteine. [Enzyme]-cysteine + L-Cysteine <=> [Enzyme]-S-sulfanylcysteine + L-Alanine (R07460, EC 2.8.1.7). Catalysed by cysteine desulfurase: SUTH_01603, SUTH_01604.
* Sulfoacetaldehyde <=> Acetyl phosphate. Sulfoacetaldehyde + Orthophosphate <=> Acetyl phosphate + Sulfite (R05651, EC 2.3.3.15). Catalysed by sulfoacetaldehyde acetyltransferase: SUTH_02085.
* Phosphoenolpyruvate <=> Pyruvate. Nucleoside triphosphate + Pyruvate <=> NDP + Phosphoenolpyruvate (R02320, EC 2.7.1.40). Catalysed by pyruvate kinase: SUTH_00766, SUTH_02535.
* Oxaloacetate <=> L-Aspartate. L-Aspartate + H2O + Oxygen <=> Oxaloacetate + Ammonia + Hydrogen peroxide (R00357, EC 1.4.3.16). Catalysed by L-aspartate oxidase: SUTH_02196.
* 2-Oxoglutarate <=> Succinyl-CoA. 2-Oxoglutarate + CoA + NAD+ <=> Succinyl-CoA + CO2 + NADH + H+ (R08549, EC 1.2.1.105). Catalysed by 2-oxoglutarate dehydrogenase E1 component: SUTH_01806; dihydrolipoyl dehydrogenase: SUTH_00741, SUTH_01808; 2-oxoglutarate dehydrogenase E2 component (dihydrolipoamide succinyltransferase): SUTH_01807.
* 5'-Methylthioadenosine <=> 5'-S-Methyl-5'-thioinosine. 5'-Methylthioadenosine + H2O <=> 5'-S-Methyl-5'-thioinosine + Ammonia (R09660, EC 3.5.4.31). Catalysed by 5-methylthioadenosine/S-adenosylhomocysteine deaminase: SUTH_01995.
* 5'-S-Methyl-5'-thioinosine <=> S-Methyl-5-thio-D-ribose 1-phosphate. 5'-S-Methyl-5'-thioinosine + Orthophosphate <=> Hypoxanthine + S-Methyl-5-thio-D-ribose 1-phosphate (R09668, EC 2.4.2.44). Catalysed by 5'-methylthioinosine phosphorylase: SUTH_01614.
* Succinate semialdehyde <=> 2,4-Dihydroxyhept-2-enedioate. Succinate semialdehyde + Pyruvate <=> 2,4-Dihydroxyhept-2-enedioate (R01647, EC 4.1.2.52). Catalysed by 4-hydroxy-2-oxoheptanedioate aldolase: SUTH_01734.
* 2-Methylpropanoyl-CoA <=> 2-Methylprop-2-enoyl-CoA. 2-Methylpropanoyl-CoA + Acceptor <=> 2-Methylprop-2-enoyl-CoA + Reduced acceptor (R02661, EC 1.3.8.1, 1.3.8.7). Catalysed by butyryl-CoA dehydrogenase: SUTH_00539; acyl-CoA dehydrogenase: SUTH_01127, SUTH_01526.
* 2-Methylprop-2-enoyl-CoA <=> (S)-3-Hydroxyisobutyryl-CoA. 2-Methylprop-2-enoyl-CoA + H2O <=> (S)-3-Hydroxyisobutyryl-CoA (R04224, EC 4.2.1.17). Catalysed by enoyl-CoA hydratase: SUTH_03028; 3-hydroxyacyl-CoA dehydrogenase / enoyl-CoA hydratase / 3-hydroxybutyryl-CoA epimerase: SUTH_00073, SUTH_00091.
* (S)-Methylmalonate semialdehyde <=> Propanoyl-CoA. (S)-Methylmalonate semialdehyde + CoA + NAD+ <=> Propanoyl-CoA + CO2 + NADH + H+ (R00935, EC 1.2.1.27). Catalysed by malonate-semialdehyde dehydrogenase (acetylating) / methylmalonate-semialdehyde dehydrogenase: SUTH_02518.
* (S)-Methylmalonate semialdehyde <=> Methylmalonate. (S)-Methylmalonate semialdehyde + NAD+ + H2O <=> Methylmalonate + NADH + H+ (R03869, EC 1.2.1.3). Catalysed by aldehyde dehydrogenase (NAD+): SUTH_01175.
* D-Phenylalanine <=> Phenylpyruvate. D-Phenylalanine + H2O + Quinone <=> Phenylpyruvate + Ammonia + Hydroquinone (R01374, EC 1.4.5.1). Catalysed by D-amino-acid dehydrogenase: SUTH_02219.
* D-Phenylalanine <=> Phenylpyruvate. D-Phenylalanine + 2-Oxoglutarate <=> Phenylpyruvate + D-Glutamate (R01582, EC 2.6.1.21). Catalysed by D-alanine transaminase: SUTH_00240.
* 3-Fumarylpyruvate <=> Fumarate + Pyruvate. 3-Fumarylpyruvate + H2O <=> Fumarate + Pyruvate (R01085, EC 3.7.1.20). Catalysed by fumarylpyruvate hydrolase: SUTH_02133.
* Ferulate <=> Feruloyl-CoA. Ferulate + CoA + ATP <=> Feruloyl-CoA + Products of ATP breakdown (R05744, EC 6.2.1.34). Catalysed by trans-feruloyl-CoA synthase: SUTH_01231.
* Itaconate <=> Itaconyl-CoA. ATP + Itaconate + CoA <=> ADP + Orthophosphate + Itaconyl-CoA (R02404, EC 6.2.1.5). Catalysed by succinyl-CoA synthetase alpha subunit: SUTH_02802; succinyl-CoA synthetase beta subunit: SUTH_02803.
* D-Fructose 6-phosphate <=> D-Fructose 1,6-bisphosphate. Diphosphate + D-Fructose 6-phosphate <=> Orthophosphate + D-Fructose 1,6-bisphosphate (R00764, EC 2.7.1.90). Catalysed by ATP-dependent phosphofructokinase / diphosphate-dependent phosphofructokinase: SUTH_01106, SUTH_01107.
* GTP <=> Guanosine 3'-diphosphate 5'-triphosphate. ATP + GTP <=> AMP + Guanosine 3'-diphosphate 5'-triphosphate (R00429, EC 2.7.6.5). Catalysed by GTP pyrophosphokinase: SUTH_02313; GTP diphosphokinase / guanosine-3',5'-bis(diphosphate) 3'-diphosphatase: SUTH_00451.
* Guanosine 3'-diphosphate 5'-triphosphate <=> Guanosine 3',5'-bis(diphosphate). Guanosine 3'-diphosphate 5'-triphosphate + H2O <=> Guanosine 3',5'-bis(diphosphate) + Orthophosphate (R03409, EC 3.6.1.11, 3.6.1.40). Catalysed by exopolyphosphatase / guanosine-5'-triphosphate,3'-diphosphate pyrophosphatase: SUTH_01715.
* Guanosine 3',5'-bis(diphosphate) <=> GDP. Guanosine 3',5'-bis(diphosphate) + H2O <=> GDP + Diphosphate (R00336, EC 3.1.7.2). Catalysed by GTP diphosphokinase / guanosine-3',5'-bis(diphosphate) 3'-diphosphatase: SUTH_00451.
